Pathway: Biosynthesis of secondary metabolites - Providencia huaxiensis (part 1 of 3)
KEGG pathway prq01110
Organism: Providencia huaxiensis (Prokaryotes > Bacteria > Enterobacteria > Providencia)
Derived from the reference map by orthology, which does not show that the pathway is active here.
Class: Pathway map

Heme biosynthesis, plants and bacteria, glutamate => heme (module M00121, complete in this genome):
Step 1: L-Glutamate <=> L-Glutamyl-tRNA(Glu). tRNA(Glu) + L-Glutamate + ATP <=> L-Glutamyl-tRNA(Glu) + Diphosphate + AMP (R05578, EC 6.1.1.17). Catalysed by glutamyl-tRNA synthetase: gltX (CYG50_02300).
Step 2: L-Glutamyl-tRNA(Glu) <=> (S)-4-Amino-5-oxopentanoate. L-Glutamyl-tRNA(Glu) + NADPH + H+ <=> (S)-4-Amino-5-oxopentanoate + tRNA(Glu) + NADP+ (R04109, EC 1.2.1.70). Catalysed by glutamyl-tRNA reductase: hemA (CYG50_06900).
Step 3: (S)-4-Amino-5-oxopentanoate <=> 5-Aminolevulinate. 5-Aminolevulinate <=> (S)-4-Amino-5-oxopentanoate (R02272, EC 5.4.3.8). Catalysed by glutamate-1-semialdehyde 2,1-aminomutase: hemL (CYG50_21400).
Step 4: 5-Aminolevulinate <=> Porphobilinogen. 2 5-Aminolevulinate <=> Porphobilinogen + 2 H2O (R00036, EC 4.2.1.24). Catalysed by porphobilinogen synthase: hemB (CYG50_04940).
Step 5: Porphobilinogen <=> Hydroxymethylbilane. 4 Porphobilinogen + H2O <=> Hydroxymethylbilane + 4 Ammonia (R00084, EC 2.5.1.61). Catalysed by hydroxymethylbilane synthase: hemC (CYG50_17740).
Step 6: Hydroxymethylbilane <=> Uroporphyrinogen III. Hydroxymethylbilane <=> Uroporphyrinogen III + H2O (R03165, EC 4.2.1.75). Catalysed by uroporphyrinogen-III synthase: CYG50_17735.
Step 7: Uroporphyrinogen III <=> Coproporphyrinogen III. Uroporphyrinogen III <=> Coproporphyrinogen III + 4 CO2 (R03197, EC 4.1.1.37). Catalysed by uroporphyrinogen decarboxylase: hemE (CYG50_14075).
Step 8: Coproporphyrinogen III <=> Protoporphyrinogen IX. Coproporphyrinogen III + Oxygen <=> Protoporphyrinogen IX + 2 CO2 + 2 H2O (R03220, EC 1.3.3.3). Catalysed by coproporphyrinogen III oxidase: hemF (CYG50_02160). Alternatively: Coproporphyrinogen III + 2 S-Adenosyl-L-methionine <=> Protoporphyrinogen IX + 2 CO2 + 2 L-Methionine + 2 5'-Deoxyadenosine (R06895, EC 1.3.98.3). Catalysed by oxygen-independent coproporphyrinogen III oxidase: hemN (CYG50_14850).
Step 9: Protoporphyrinogen IX <=> Protoporphyrin. Protoporphyrinogen IX + 3 Quinone <=> Protoporphyrin + 3 Hydroquinone (R09489, EC 1.3.5.3). Catalysed by menaquinone-dependent protoporphyrinogen oxidase: hemG (CYG50_13135).
Step 10: Protoporphyrin <=> Heme. Protoporphyrin + Fe2+ <=> Heme + 2 H+ (R00310, EC 4.98.1.1). Catalysed by protoporphyrin/coproporphyrin ferrochelatase: CYG50_21530.

Valine/isoleucine biosynthesis, pyruvate => valine / 2-oxobutanoate => isoleucine (module M00019, complete in this genome):
Step 1: Pyruvate <=> (S)-2-Acetolactate. (S)-2-Acetolactate + CO2 <=> 2 Pyruvate (R00226, EC 2.2.1.6). Catalysed by acetolactate synthase I/II/III large subunit: ilvB (CYG50_13335), CYG50_17575, ilvI (CYG50_22525); acetolactate synthase I/III small subunit: ilvN (CYG50_13330), ilvN (CYG50_22530); acetolactate synthase II small subunit: ilvM (CYG50_17580).
Step 2: (S)-2-Acetolactate <=> 3-Hydroxy-3-methyl-2-oxobutanoic acid (R05071, EC 1.1.1.86). Catalysed by ketol-acid reductoisomerase: ilvC (CYG50_17605).
Step 3: 3-Hydroxy-3-methyl-2-oxobutanoic acid <=> (R)-2,3-Dihydroxy-3-methylbutanoate. (R)-2,3-Dihydroxy-3-methylbutanoate + NADP+ <=> 3-Hydroxy-3-methyl-2-oxobutanoic acid + NADPH + H+ (R04440, EC 1.1.1.86). Catalysed by ketol-acid reductoisomerase: ilvC.
Alternative to steps 2-3: (S)-2-Acetolactate => (R)-2,3-Dihydroxy-3-methylbutanoate. (R)-2,3-Dihydroxy-3-methylbutanoate + NADP+ <=> (S)-2-Acetolactate + NADPH + H+ (R04439, EC 1.1.1.86). Catalysed by ketol-acid reductoisomerase: ilvC.
Step 4: (R)-2,3-Dihydroxy-3-methylbutanoate <=> 3-Methyl-2-oxobutanoic acid. (R)-2,3-Dihydroxy-3-methylbutanoate <=> 3-Methyl-2-oxobutanoic acid + H2O (R04441, EC 4.2.1.9). Catalysed by dihydroxy-acid dehydratase: ilvD (CYG50_17590).
Step 5: 3-Methyl-2-oxobutanoic acid <=> L-Valine. L-Valine + 2-Oxoglutarate <=> 3-Methyl-2-oxobutanoic acid + L-Glutamate (R01214, EC 2.6.1.42). Catalysed by branched-chain amino acid aminotransferase: CYG50_17585.
Step 6: New starting compound: 2-Oxobutanoate <=> (S)-2-Aceto-2-hydroxybutanoate. Pyruvate + 2-Oxobutanoate <=> (S)-2-Aceto-2-hydroxybutanoate + CO2 (R08648, EC 2.2.1.6). Catalysed by acetolactate synthase I/II/III large subunit: ilvB, CYG50_17575, ilvI; acetolactate synthase I/III small subunit: ilvN; acetolactate synthase II small subunit: ilvM.
Step 7: (S)-2-Aceto-2-hydroxybutanoate <=> (R)-3-Hydroxy-3-methyl-2-oxopentanoate (R05069, EC 1.1.1.86). Catalysed by ketol-acid reductoisomerase: ilvC.
Step 8: (R)-3-Hydroxy-3-methyl-2-oxopentanoate <=> (R)-2,3-Dihydroxy-3-methylpentanoate. (R)-2,3-Dihydroxy-3-methylpentanoate + NADP+ <=> (R)-3-Hydroxy-3-methyl-2-oxopentanoate + NADPH + H+ (R05068, EC 1.1.1.86). Catalysed by ketol-acid reductoisomerase: ilvC.
Step 9: (R)-2,3-Dihydroxy-3-methylpentanoate <=> (S)-3-Methyl-2-oxopentanoic acid. (R)-2,3-Dihydroxy-3-methylpentanoate <=> (S)-3-Methyl-2-oxopentanoic acid + H2O (R05070, EC 4.2.1.9). Catalysed by dihydroxy-acid dehydratase: ilvD.
Step 10: (S)-3-Methyl-2-oxopentanoic acid <=> L-Isoleucine. L-Isoleucine + 2-Oxoglutarate <=> (S)-3-Methyl-2-oxopentanoic acid + L-Glutamate (R02199, EC 2.6.1.42). Catalysed by branched-chain amino acid aminotransferase: CYG50_17585.

Histidine biosynthesis, PRPP => histidine (module M00026, complete in this genome):
Step 1: 5-Phospho-alpha-D-ribose 1-diphosphate <=> 1-(5-Phospho-D-ribosyl)-ATP. 1-(5-Phospho-D-ribosyl)-ATP + Diphosphate <=> ATP + 5-Phospho-alpha-D-ribose 1-diphosphate (R01071, EC 2.4.2.17). Catalysed by ATP phosphoribosyltransferase: hisG (CYG50_09760).
Step 2: 1-(5-Phospho-D-ribosyl)-ATP <=> Phosphoribosyl-AMP. 1-(5-Phospho-D-ribosyl)-ATP + H2O <=> Phosphoribosyl-AMP + Diphosphate (R04035, EC 3.6.1.31). Catalysed by phosphoribosyl-AMP cyclohydrolase / phosphoribosyl-ATP pyrophosphohydrolase: CYG50_09795.
Step 3: Phosphoribosyl-AMP <=> 5-(5-Phospho-D-ribosylaminoformimino)-1-(5-phosphoribosyl)-imidazole-4-carboxamide. Phosphoribosyl-AMP + H2O <=> 5-(5-Phospho-D-ribosylaminoformimino)-1-(5-phosphoribosyl)-imidazole-4-carboxamide (R04037, EC 3.5.4.19). Catalysed by phosphoribosyl-AMP cyclohydrolase / phosphoribosyl-ATP pyrophosphohydrolase: CYG50_09795.
Step 4: 5-(5-Phospho-D-ribosylaminoformimino)-1-(5-phosphoribosyl)-imidazole-4-carboxamide <=> N-(5'-Phospho-D-1'-ribulosylformimino)-5-amino-1-(5''-phospho-D-ribosyl)-4-imidazolecarboxamide (R04640, EC 5.3.1.16). Catalysed by phosphoribosylformimino-5-aminoimidazole carboxamide ribotide isomerase: hisA (CYG50_09785).
Step 5: N-(5'-Phospho-D-1'-ribulosylformimino)-5-amino-1-(5''-phospho-D-ribosyl)-4-imidazolecarboxamide <=> D-erythro-1-(Imidazol-4-yl)glycerol 3-phosphate. N-(5'-Phospho-D-1'-ribulosylformimino)-5-amino-1-(5''-phospho-D-ribosyl)-4-imidazolecarboxamide + L-Glutamine <=> D-erythro-1-(Imidazol-4-yl)glycerol 3-phosphate + 1-(5'-Phosphoribosyl)-5-amino-4-imidazolecarboxamide + L-Glutamate (R04558, EC 4.3.2.10). Catalysed by imidazole glycerol-phosphate synthase subunit HisF: hisF (CYG50_09790); imidazole glycerol-phosphate synthase subunit HisH: hisH (CYG50_09780).
Step 6: D-erythro-1-(Imidazol-4-yl)glycerol 3-phosphate <=> 3-(Imidazol-4-yl)-2-oxopropyl phosphate. D-erythro-1-(Imidazol-4-yl)glycerol 3-phosphate <=> 3-(Imidazol-4-yl)-2-oxopropyl phosphate + H2O (R03457, EC 4.2.1.19). Catalysed by imidazoleglycerol-phosphate dehydratase / histidinol-phosphatase: hisB (CYG50_09775).
Step 7: 3-(Imidazol-4-yl)-2-oxopropyl phosphate <=> L-Histidinol phosphate. L-Histidinol phosphate + 2-Oxoglutarate <=> 3-(Imidazol-4-yl)-2-oxopropyl phosphate + L-Glutamate (R03243, EC 2.6.1.9). Catalysed by histidinol-phosphate aminotransferase: CYG50_03755, hisC (CYG50_09770).
Step 8: L-Histidinol phosphate <=> L-Histidinol. L-Histidinol phosphate + H2O <=> L-Histidinol + Orthophosphate (R03013, EC 3.1.3.15). Catalysed by imidazoleglycerol-phosphate dehydratase / histidinol-phosphatase: hisB; histidinol-phosphatase: CYG50_05555, CYG50_10140.
Step 9: L-Histidinol <=> L-Histidinal. L-Histidinol + NAD+ <=> L-Histidinal + NADH + H+ (R03012, EC 1.1.1.23). Catalysed by histidinol dehydrogenase: hisD (CYG50_09765).
Step 10: L-Histidinal <=> L-Histidine. L-Histidinal + H2O + NAD+ <=> L-Histidine + NADH + H+ (R01163, EC 1.1.1.23). Catalysed by histidinol dehydrogenase: hisD.

Riboflavin biosynthesis, plants and bacteria, GTP => riboflavin/FMN/FAD (module M00125, complete in this genome):
Step 1: GTP <=> 2,5-Diamino-6-(5-phospho-D-ribosylamino)pyrimidin-4(3H)-one. GTP + 4 H2O <=> Formate + 2,5-Diamino-6-(5-phospho-D-ribosylamino)pyrimidin-4(3H)-one + 2 Orthophosphate (R00425, EC 3.5.4.25). Catalysed by GTP cyclohydrolase II: ribA (CYG50_04945).
Step 2: 2,5-Diamino-6-(5-phospho-D-ribosylamino)pyrimidin-4(3H)-one <=> 5-Amino-6-(5'-phosphoribosylamino)uracil. 2,5-Diamino-6-(5-phospho-D-ribosylamino)pyrimidin-4(3H)-one + H2O <=> 5-Amino-6-(5'-phosphoribosylamino)uracil + Ammonia (R03459, EC 3.5.4.26). Catalysed by diaminohydroxyphosphoribosylaminopyrimidine deaminase / 5-amino-6-(5-phosphoribosylamino)uracil reductase: ribD (CYG50_12055).
Step 3: 5-Amino-6-(5'-phosphoribosylamino)uracil <=> 5-Amino-6-(5'-phospho-D-ribitylamino)uracil. 5-Amino-6-(5'-phospho-D-ribitylamino)uracil + NADP+ <=> 5-Amino-6-(5'-phosphoribosylamino)uracil + NADPH + H+ (R03458, EC 1.1.1.193). Catalysed by diaminohydroxyphosphoribosylaminopyrimidine deaminase / 5-amino-6-(5-phosphoribosylamino)uracil reductase: ribD.
Step 4: 5-Amino-6-(5'-phospho-D-ribitylamino)uracil <=> 5-Amino-6-(1-D-ribitylamino)uracil. 5-Amino-6-(5'-phospho-D-ribitylamino)uracil + H2O <=> 5-Amino-6-(1-D-ribitylamino)uracil + Orthophosphate (R07280, EC 3.1.3.104). Catalysed by FMN hydrolase / 5-amino-6-(5-phospho-D-ribitylamino)uracil phosphatase: yigB (CYG50_17775).
Step 5: New starting compound: D-Ribulose 5-phosphate <=> L-3,4-Dihydroxybutan-2-one 4-phosphate. D-Ribulose 5-phosphate <=> L-3,4-Dihydroxybutan-2-one 4-phosphate + Formate (R07281, EC 4.1.99.12). Catalysed by 3,4-dihydroxy 2-butanone 4-phosphate synthase: ribB (CYG50_20435).
Step 6: 5-Amino-6-(1-D-ribitylamino)uracil + L-3,4-Dihydroxybutan-2-one 4-phosphate <=> 6,7-Dimethyl-8-(D-ribityl)lumazine. 5-Amino-6-(1-D-ribitylamino)uracil + L-3,4-Dihydroxybutan-2-one 4-phosphate <=> 6,7-Dimethyl-8-(D-ribityl)lumazine + 2 H2O + Orthophosphate (R04457, EC 2.5.1.78). Catalysed by 6,7-dimethyl-8-ribityllumazine synthase: ribE (CYG50_12050).
Step 7: 6,7-Dimethyl-8-(D-ribityl)lumazine <=> Riboflavin. 2 6,7-Dimethyl-8-(D-ribityl)lumazine <=> Riboflavin + 5-Amino-6-(1-D-ribitylamino)uracil (R00066, EC 2.5.1.9). Catalysed by riboflavin synthase: CYG50_07400.
Step 8: Riboflavin <=> FMN. ATP + Riboflavin <=> ADP + FMN (R00549, EC 2.7.1.26). Catalysed by riboflavin kinase / FMN adenylyltransferase: ribF (CYG50_12255).
Step 9: FMN <=> FAD. ATP + FMN <=> Diphosphate + FAD (R00161, EC 2.7.7.2). Catalysed by riboflavin kinase / FMN adenylyltransferase: ribF.

Menaquinone biosynthesis, chorismate (+ polyprenyl-PP) => menaquinol (module M00116, complete in this genome):
Step 1: Chorismate <=> Isochorismate (R01717, EC 5.4.4.2). Catalysed by menaquinone-specific isochorismate synthase: CYG50_02775.
Step 2: Isochorismate <=> 2-Succinyl-5-enolpyruvyl-6-hydroxy-3-cyclohexene-1-carboxylate. Isochorismate + 2-Oxoglutarate <=> 2-Succinyl-5-enolpyruvyl-6-hydroxy-3-cyclohexene-1-carboxylate + CO2 (R08165, EC 2.2.1.9). Catalysed by 2-succinyl-5-enolpyruvyl-6-hydroxy-3-cyclohexene-1-carboxylate synthase: menD (CYG50_02780).
Step 3: 2-Succinyl-5-enolpyruvyl-6-hydroxy-3-cyclohexene-1-carboxylate <=> (1R,6R)-6-Hydroxy-2-succinylcyclohexa-2,4-diene-1-carboxylate. 2-Succinyl-5-enolpyruvyl-6-hydroxy-3-cyclohexene-1-carboxylate <=> (1R,6R)-6-Hydroxy-2-succinylcyclohexa-2,4-diene-1-carboxylate + Pyruvate (R08166, EC 4.2.99.20). Catalysed by 2-succinyl-6-hydroxy-2,4-cyclohexadiene-1-carboxylate synthase: menH (CYG50_02785).
Step 4: (1R,6R)-6-Hydroxy-2-succinylcyclohexa-2,4-diene-1-carboxylate <=> 2-Succinylbenzoate. 2-Succinylbenzoate + H2O <=> (1R,6R)-6-Hydroxy-2-succinylcyclohexa-2,4-diene-1-carboxylate (R04031, EC 4.2.1.113). Catalysed by o-succinylbenzoate synthase: menC (CYG50_02795).
Step 5: 2-Succinylbenzoate <=> 2-Succinylbenzoyl-CoA. ATP + 2-Succinylbenzoate + CoA <=> AMP + Diphosphate + 2-Succinylbenzoyl-CoA (R04030, EC 6.2.1.26). Catalysed by o-succinylbenzoate---CoA ligase: menE (CYG50_02800).
Step 6: 2-Succinylbenzoyl-CoA <=> 1,4-Dihydroxy-2-naphthoyl-CoA. 2-Succinylbenzoyl-CoA <=> 1,4-Dihydroxy-2-naphthoyl-CoA + H2O (R07263, EC 4.1.3.36). Catalysed by naphthoate synthase: menB (CYG50_02790).
Step 7: 1,4-Dihydroxy-2-naphthoyl-CoA <=> 1,4-Dihydroxy-2-naphthoate. 1,4-Dihydroxy-2-naphthoyl-CoA + H2O <=> 1,4-Dihydroxy-2-naphthoate + CoA (R07262, EC 3.1.2.28). Catalysed by 1,4-dihydroxy-2-naphthoyl-CoA hydrolase: menI (CYG50_07470).
Step 8: 1,4-Dihydroxy-2-naphthoate + all-trans-Polyprenyl diphosphate <=> Demethylmenaquinol. all-trans-Polyprenyl diphosphate + 1,4-Dihydroxy-2-naphthoate <=> Demethylmenaquinol + Diphosphate + CO2 (R10757, EC 2.5.1.74). Catalysed by 1,4-dihydroxy-2-naphthoate polyprenyltransferase: CYG50_17090.
Step 9: Demethylmenaquinol <=> Menaquinol. Demethylmenaquinol + S-Adenosyl-L-methionine <=> Menaquinol + S-Adenosyl-L-homocysteine (R09736, EC 2.1.1.163). Catalysed by demethylmenaquinone methyltransferase / 2-methoxy-6-polyprenyl-1,4-benzoquinol methylase: ubiE (CYG50_13210).

Ubiquinone biosynthesis, prokaryotes, chorismate (+ polyprenyl-PP) => ubiquinol (module M00117, complete in this genome):
Step 1: Chorismate <=> 4-Hydroxybenzoate. 4-Hydroxybenzoate + Pyruvate <=> Chorismate (R01302, EC 4.1.3.40). Catalysed by chorismate lyase: ubiC (CYG50_13945).
Step 2: 4-Hydroxybenzoate + all-trans-Polyprenyl diphosphate <=> 4-Hydroxy-3-polyprenylbenzoate. all-trans-Polyprenyl diphosphate + 4-Hydroxybenzoate <=> 4-Hydroxy-3-polyprenylbenzoate + Diphosphate (R05000, EC 2.5.1.39). Catalysed by 4-hydroxybenzoate polyprenyltransferase: CYG50_13940.
Step 3: 4-Hydroxy-3-polyprenylbenzoate <=> 2-Polyprenylphenol. 2-Polyprenylphenol + CO2 <=> 4-Hydroxy-3-polyprenylbenzoate (R04985, EC 4.1.1.98). Catalysed by 4-hydroxy-3-polyprenylbenzoate decarboxylase: ubiD (CYG50_13170); flavin prenyltransferase: CYG50_02615.
Step 4: 2-Polyprenylphenol <=> 2-Polyprenyl-6-hydroxyphenol. 2-Polyprenylphenol + NADPH + H+ + Oxygen <=> 2-Polyprenyl-6-hydroxyphenol + NADP+ + H2O (R08768, EC 1.14.13.240). Catalysed by 2-polyprenylphenol 6-hydroxylase: ubiI (CYG50_22800).
Step 5: 2-Polyprenyl-6-hydroxyphenol <=> 2-Polyprenyl-6-methoxyphenol. 2-Polyprenyl-6-hydroxyphenol + S-Adenosyl-L-methionine <=> 2-Polyprenyl-6-methoxyphenol + S-Adenosyl-L-homocysteine (R08769, EC 2.1.1.222). Catalysed by 2-polyprenyl-6-hydroxyphenyl methylase / 3-demethylubiquinone-9 3-methyltransferase: ubiG (CYG50_02850).
Step 6: 2-Polyprenyl-6-methoxyphenol <=> 2-Methoxy-6-all-trans-polyprenyl-1,4-benzoquinol. 2-Polyprenyl-6-methoxyphenol + Oxygen <=> 2-Methoxy-6-all-trans-polyprenyl-1,4-benzoquinol + H2O (R12658, EC 1.14.13.-). Catalysed by 2-octaprenyl-6-methoxyphenol hydroxylase: ubiH (CYG50_22795).
Step 7: 2-Methoxy-6-all-trans-polyprenyl-1,4-benzoquinol <=> 5-Methoxy-2-methyl-3-(all-trans-polyprenyl)benzene-1,4-diol. S-Adenosyl-L-methionine + 2-Methoxy-6-all-trans-polyprenyl-1,4-benzoquinol <=> S-Adenosyl-L-homocysteine + 5-Methoxy-2-methyl-3-(all-trans-polyprenyl)benzene-1,4-diol (R09737, EC 2.1.1.201). Catalysed by demethylmenaquinone methyltransferase / 2-methoxy-6-polyprenyl-1,4-benzoquinol methylase: ubiE.
Step 8: 5-Methoxy-2-methyl-3-(all-trans-polyprenyl)benzene-1,4-diol <=> 3-Demethylubiquinol. 5-Methoxy-2-methyl-3-(all-trans-polyprenyl)benzene-1,4-diol + Reduced acceptor + Oxygen <=> 3-Demethylubiquinol + Acceptor + H2O (R12067, EC 1.14.99.60). Catalysed by 3-demethoxyubiquinol 3-hydroxylase: ubiF (CYG50_10470).
Step 9: 3-Demethylubiquinol <=> Ubiquinol. S-Adenosyl-L-methionine + 3-Demethylubiquinol <=> S-Adenosyl-L-homocysteine + Ubiquinol (R12657, EC 2.1.1.64). Catalysed by 2-polyprenyl-6-hydroxyphenyl methylase / 3-demethylubiquinone-9 3-methyltransferase: ubiG.

C5 isoprenoid biosynthesis, non-mevalonate pathway (module M00096, complete in this genome):
Step 1: D-Glyceraldehyde 3-phosphate + Pyruvate <=> 1-Deoxy-D-xylulose 5-phosphate. Pyruvate + D-Glyceraldehyde 3-phosphate <=> 1-Deoxy-D-xylulose 5-phosphate + CO2 (R05636, EC 2.2.1.7). Catalysed by 1-deoxy-D-xylulose-5-phosphate synthase: CYG50_11965.
Step 2: 1-Deoxy-D-xylulose 5-phosphate <=> 2-C-Methyl-D-erythritol 4-phosphate. 2-C-Methyl-D-erythritol 4-phosphate + NADP+ <=> 1-Deoxy-D-xylulose 5-phosphate + NADPH + H+ (R05688, EC 1.1.1.267). Catalysed by 1-deoxy-D-xylulose-5-phosphate reductoisomerase: ispC (CYG50_20775).
Step 3: 2-C-Methyl-D-erythritol 4-phosphate <=> 4-(Cytidine 5'-diphospho)-2-C-methyl-D-erythritol. 2-C-Methyl-D-erythritol 4-phosphate + CTP <=> 4-(Cytidine 5'-diphospho)-2-C-methyl-D-erythritol + Diphosphate (R05633, EC 2.7.7.60). Catalysed by 2-C-methyl-D-erythritol 4-phosphate cytidylyltransferase: ispD (CYG50_21035).
Step 4: 4-(Cytidine 5'-diphospho)-2-C-methyl-D-erythritol <=> 2-Phospho-4-(cytidine 5'-diphospho)-2-C-methyl-D-erythritol. 4-(Cytidine 5'-diphospho)-2-C-methyl-D-erythritol + ATP <=> 2-Phospho-4-(cytidine 5'-diphospho)-2-C-methyl-D-erythritol + ADP (R05634, EC 2.7.1.148). Catalysed by 4-diphosphocytidyl-2-C-methyl-D-erythritol kinase: ispE (CYG50_06910).
Step 5: 2-Phospho-4-(cytidine 5'-diphospho)-2-C-methyl-D-erythritol <=> 2-C-Methyl-D-erythritol 2,4-cyclodiphosphate. 2-Phospho-4-(cytidine 5'-diphospho)-2-C-methyl-D-erythritol <=> 2-C-Methyl-D-erythritol 2,4-cyclodiphosphate + CMP (R05637, EC 4.6.1.12). Catalysed by 2-C-methyl-D-erythritol 2,4-cyclodiphosphate synthase: ispF (CYG50_21040).
Step 6: 2-C-Methyl-D-erythritol 2,4-cyclodiphosphate <=> 1-Hydroxy-2-methyl-2-butenyl 4-diphosphate. 2-C-Methyl-D-erythritol 2,4-cyclodiphosphate + 2 Reduced ferredoxin <=> 1-Hydroxy-2-methyl-2-butenyl 4-diphosphate + H2O + 2 Oxidized ferredoxin (R08689, EC 1.17.7.1). Catalysed by (E)-4-hydroxy-3-methylbut-2-enyl-diphosphate synthase: ispG (CYG50_02125). Alternatively: 1-Hydroxy-2-methyl-2-butenyl 4-diphosphate + H2O + Oxidized flavodoxin <=> 2-C-Methyl-D-erythritol 2,4-cyclodiphosphate + Reduced flavodoxin (R10859, EC 1.17.7.3). Catalysed by (E)-4-hydroxy-3-methylbut-2-enyl-diphosphate synthase: ispG.
Step 7: 1-Hydroxy-2-methyl-2-butenyl 4-diphosphate <=> Isopentenyl diphosphate. 1-Hydroxy-2-methyl-2-butenyl 4-diphosphate + 2 Reduced ferredoxin + 2 H+ <=> Isopentenyl diphosphate + 2 Oxidized ferredoxin + H2O (R05884, EC 1.17.7.4). Catalysed by 4-hydroxy-3-methylbut-2-en-1-yl diphosphate reductase: ispH (CYG50_12235).
Step 8: Isopentenyl diphosphate <=> Dimethylallyl diphosphate (R01123, EC 5.3.3.2). Catalysed by isopentenyl-diphosphate Delta-isomerase: CYG50_13110.

Siroheme biosynthesis, glutamyl-tRNA => siroheme (module M00846, complete in this genome):
Step 1: L-Glutamyl-tRNA(Glu) <=> (S)-4-Amino-5-oxopentanoate. Reaction R04109 (hemA), as in step 2 of module M00121.
Step 2: (S)-4-Amino-5-oxopentanoate <=> 5-Aminolevulinate. Reaction R02272 (hemL), as in step 3 of module M00121.
Step 3: 5-Aminolevulinate <=> Porphobilinogen. Reaction R00036 (hemB), as in step 4 of module M00121.
Step 4: Porphobilinogen <=> Hydroxymethylbilane. Reaction R00084 (hemC), as in step 5 of module M00121.
Step 5: Hydroxymethylbilane <=> Uroporphyrinogen III. Reaction R03165 (CYG50_17735), as in step 6 of module M00121.
Step 6: Uroporphyrinogen III <=> Precorrin 2. 2 S-Adenosyl-L-methionine + Uroporphyrinogen III <=> 2 S-Adenosyl-L-homocysteine + Precorrin 2 (R03194, EC 2.1.1.107). Catalysed by uroporphyrin-III C-methyltransferase / precorrin-2 dehydrogenase / sirohydrochlorin ferrochelatase: cobA (CYG50_21010); uroporphyrin-III C-methyltransferase: hemX (CYG50_17730).
Step 7: Precorrin 2 <=> Sirohydrochlorin. Precorrin 2 + NAD+ <=> Sirohydrochlorin + NADH + H+ (R03947, EC 1.3.1.76). Catalysed by uroporphyrin-III C-methyltransferase / precorrin-2 dehydrogenase / sirohydrochlorin ferrochelatase: cobA.
Step 8: Sirohydrochlorin <=> Siroheme. Siroheme + 2 H+ <=> Fe2+ + Sirohydrochlorin (R02864, EC 4.99.1.4). Catalysed by uroporphyrin-III C-methyltransferase / precorrin-2 dehydrogenase / sirohydrochlorin ferrochelatase: cobA.

Ubiquinone biosynthesis, O2-independent, prokaryotes, chorismate (+ polyprenyl-PP) => ubiquinol (module M00989, complete in this genome):
Step 1: Chorismate <=> 4-Hydroxybenzoate. Reaction R01302 (ubiC), as in step 1 of module M00117.
Step 2: 4-Hydroxybenzoate + all-trans-Polyprenyl diphosphate <=> 4-Hydroxy-3-polyprenylbenzoate. Reaction R05000 (CYG50_13940), as in step 2 of module M00117.
Step 3: 4-Hydroxy-3-polyprenylbenzoate <=> 2-Polyprenylphenol. Reaction R04985 (ubiD, CYG50_02615), as in step 3 of module M00117.
Step 4: 2-Polyprenylphenol <=> 2-Polyprenyl-6-hydroxyphenol. 2-Polyprenylphenol + Prephenate + Acceptor <=> 2-Polyprenyl-6-hydroxyphenol + Phenylpyruvate + CO2 + Reduced acceptor (R13439, EC 1.97.1.15). Catalysed by 2-(all-trans-polyprenyl)phenol 6-hydroxylase (prephenate) UbiU: CYG50_18295; 2-(all-trans-polyprenyl)phenol 6-hydroxylase (prephenate) UbiV: CYG50_18290.
Step 5: 2-Polyprenyl-6-hydroxyphenol <=> 2-Polyprenyl-6-methoxyphenol. Reaction R08769 (ubiG), as in step 5 of module M00117.
Step 6: 2-Polyprenyl-6-methoxyphenol <=> 2-Methoxy-6-all-trans-polyprenyl-1,4-benzoquinol. 2-Polyprenyl-6-methoxyphenol + Prephenate + Acceptor <=> 2-Methoxy-6-all-trans-polyprenyl-1,4-benzoquinol + Phenylpyruvate + CO2 + Reduced acceptor (R13440, EC 1.97.1.15). Catalysed by 2-(all-trans-polyprenyl)phenol 6-hydroxylase (prephenate) UbiU: CYG50_18295; 2-(all-trans-polyprenyl)phenol 6-hydroxylase (prephenate) UbiV: CYG50_18290.
Step 7: 2-Methoxy-6-all-trans-polyprenyl-1,4-benzoquinol <=> 5-Methoxy-2-methyl-3-(all-trans-polyprenyl)benzene-1,4-diol. Reaction R09737 (ubiE), as in step 7 of module M00117.
Step 8: 5-Methoxy-2-methyl-3-(all-trans-polyprenyl)benzene-1,4-diol <=> 3-Demethylubiquinol. 5-Methoxy-2-methyl-3-(all-trans-polyprenyl)benzene-1,4-diol + Prephenate + Acceptor <=> 3-Demethylubiquinol + Phenylpyruvate + CO2 + Reduced acceptor (R13441, EC 1.97.1.15). Catalysed by 2-(all-trans-polyprenyl)phenol 6-hydroxylase (prephenate) UbiU: CYG50_18295; 2-(all-trans-polyprenyl)phenol 6-hydroxylase (prephenate) UbiV: CYG50_18290.
Step 9: 3-Demethylubiquinol <=> Ubiquinol. Reaction R12657 (ubiG), as in step 9 of module M00117.

Shikimate pathway, phosphoenolpyruvate + erythrose-4P => chorismate (module M00022, complete in this genome):
Step 1: Phosphoenolpyruvate + D-Erythrose 4-phosphate <=> 2-Dehydro-3-deoxy-D-arabino-heptonate 7-phosphate. Phosphoenolpyruvate + D-Erythrose 4-phosphate + H2O <=> 2-Dehydro-3-deoxy-D-arabino-heptonate 7-phosphate + Orthophosphate (R01826, EC 2.5.1.54). Catalysed by 3-deoxy-7-phosphoheptulonate synthase: CYG50_07500, aroG (CYG50_10210), CYG50_10805.
Step 2: 2-Dehydro-3-deoxy-D-arabino-heptonate 7-phosphate <=> 3-Dehydroquinate. 2-Dehydro-3-deoxy-D-arabino-heptonate 7-phosphate <=> 3-Dehydroquinate + Orthophosphate (R03083, EC 4.2.3.4). Catalysed by 3-dehydroquinate synthase: aroB (CYG50_15690).
Step 3: 3-Dehydroquinate <=> 3-Dehydroshikimate. 3-Dehydroquinate <=> 3-Dehydroshikimate + H2O (R03084, EC 4.2.1.10). Catalysed by 3-dehydroquinate dehydratase II: aroQ (CYG50_22940).
Step 4: 3-Dehydroshikimate <=> Shikimate. Shikimate + NADP+ <=> 3-Dehydroshikimate + NADPH + H+ (R02413, EC 1.1.1.25). Catalysed by shikimate dehydrogenase: aroE (CYG50_17510).
Step 5: Shikimate <=> Shikimate 3-phosphate. ATP + Shikimate <=> ADP + Shikimate 3-phosphate (R02412, EC 2.7.1.71). Catalysed by shikimate kinase: aroL (CYG50_10910), aroK (CYG50_15685).
Step 6: Shikimate 3-phosphate <=> 5-O-(1-Carboxyvinyl)-3-phosphoshikimate. Phosphoenolpyruvate + Shikimate 3-phosphate <=> Orthophosphate + 5-O-(1-Carboxyvinyl)-3-phosphoshikimate (R03460, EC 2.5.1.19). Catalysed by 3-phosphoshikimate 1-carboxyvinyltransferase: aroA (CYG50_09425).
Step 7: 5-O-(1-Carboxyvinyl)-3-phosphoshikimate <=> Chorismate. 5-O-(1-Carboxyvinyl)-3-phosphoshikimate <=> Chorismate + Orthophosphate (R01714, EC 4.2.3.5). Catalysed by chorismate synthase: aroC (CYG50_02480).

Tryptophan biosynthesis, chorismate => tryptophan (module M00023, complete in this genome):
Step 1: Chorismate <=> Anthranilate. Chorismate + Ammonia <=> Anthranilate + Pyruvate + H2O (R00985, EC 4.1.3.27). Catalysed by anthranilate synthase component I: CYG50_04860; anthranilate synthase component II: CYG50_04855. Alternatively: Chorismate + L-Glutamine <=> Anthranilate + Pyruvate + L-Glutamate (R00986, EC 4.1.3.27). Catalysed by anthranilate synthase component I: CYG50_04860; anthranilate synthase component II: CYG50_04855.
Step 2: Anthranilate <=> N-(5-Phospho-D-ribosyl)anthranilate. N-(5-Phospho-D-ribosyl)anthranilate + Diphosphate <=> Anthranilate + 5-Phospho-alpha-D-ribose 1-diphosphate (R01073, EC 2.4.2.18). Catalysed by anthranilate phosphoribosyltransferase: trpD (CYG50_04850).
Step 3: N-(5-Phospho-D-ribosyl)anthranilate <=> 1-(2-Carboxyphenylamino)-1-deoxy-D-ribulose 5-phosphate (R03509, EC 5.3.1.24). Catalysed by indole-3-glycerol phosphate synthase / phosphoribosylanthranilate isomerase: trpCF (CYG50_04845).
Step 4: 1-(2-Carboxyphenylamino)-1-deoxy-D-ribulose 5-phosphate <=> Indoleglycerol phosphate. 1-(2-Carboxyphenylamino)-1-deoxy-D-ribulose 5-phosphate <=> Indoleglycerol phosphate + CO2 + H2O (R03508, EC 4.1.1.48). Catalysed by indole-3-glycerol phosphate synthase / phosphoribosylanthranilate isomerase: trpCF.
Step 5: Indoleglycerol phosphate <=> L-Tryptophan. L-Serine + Indoleglycerol phosphate <=> L-Tryptophan + D-Glyceraldehyde 3-phosphate + H2O (R02722, EC 4.2.1.20). Catalysed by tryptophan synthase alpha chain: trpA (CYG50_04835); tryptophan synthase beta chain: trpB (CYG50_04840).

Glyoxylate cycle (module M00012, complete in this genome):
Step 1: Acetyl-CoA + Oxaloacetate <=> Citrate. Citrate + CoA <=> Acetyl-CoA + H2O + Oxaloacetate (R00351, EC 2.3.3.1, 2.3.3.5). Catalysed by citrate synthase: CYG50_10335; 2-methylcitrate synthase: prpC (CYG50_01465).
Step 2: Citrate <=> cis-Aconitate. Citrate <=> cis-Aconitate + H2O (R01325, EC 4.2.1.3). Catalysed by aconitate hydratase: acnA (CYG50_04930); aconitate hydratase 2 / 2-methylisocitrate dehydratase: acnB (CYG50_22725).
